A KEGG organism pathway
Organism: Escherichia coli O157:H7 Xuzhou21 (EHEC) (Prokaryotes > Bacteria > Enterobacteria > Escherichia)
Derived from the reference map by orthology, which does not show that the pathway is active here.

[Reaction sequence 1]
Step 1: Pyruvate + Thiamin diphosphate => 2-(alpha-Hydroxyethyl)thiamine diphosphate. Pyruvate + Thiamin diphosphate <=> 2-(alpha-Hydroxyethyl)thiamine diphosphate + CO2 (R00014, EC 1.2.4.1). Catalysed by pyruvate dehydrogenase E1 component: aceE (CDCO157_0116).
Step 2: 2-(alpha-Hydroxyethyl)thiamine diphosphate + Enzyme N6-(lipoyl)lysine <=> [Dihydrolipoyllysine-residue acetyltransferase] S-acetyldihydrolipoyllysine + Thiamin diphosphate (R03270, EC 1.2.4.1). Catalysed by pyruvate dehydrogenase E1 component: aceE.
Step 3: [Dihydrolipoyllysine-residue acetyltransferase] S-acetyldihydrolipoyllysine => Acetyl-CoA + Enzyme N6-(dihydrolipoyl)lysine. Acetyl-CoA + Enzyme N6-(dihydrolipoyl)lysine <=> CoA + [Dihydrolipoyllysine-residue acetyltransferase] S-acetyldihydrolipoyllysine (R02569, EC 2.3.1.12). Catalysed by pyruvate dehydrogenase E2 component (dihydrolipoyllysine-residue acetyltransferase): aceF (CDCO157_0117).
- Alternative to steps 1-3: Pyruvate => Acetyl-CoA. Pyruvate + CoA + NAD+ <=> Acetyl-CoA + CO2 + NADH + H+ (R00209, EC 1.2.1.104). Catalysed by pyruvate dehydrogenase E1 component: aceE; dihydrolipoyl dehydrogenase: lpdA (CDCO157_0118); pyruvate dehydrogenase E2 component (dihydrolipoyllysine-residue acetyltransferase): aceF. Alternatively: 2 Reduced ferredoxin + Acetyl-CoA + CO2 + 2 H+ <=> 2 Oxidized ferredoxin + Pyruvate + CoA (R01196, EC 1.2.7.1). Catalysed by pyruvate-ferredoxin/flavodoxin oxidoreductase: CDCO157_1843. Alternatively: Pyruvate + CoA + Oxidized flavodoxin <=> Acetyl-CoA + CO2 + Reduced flavodoxin (R10866, EC 1.2.8.1). Catalysed by pyruvate-ferredoxin/flavodoxin oxidoreductase: CDCO157_1843.
Step 4: Enzyme N6-(dihydrolipoyl)lysine <=> Enzyme N6-(lipoyl)lysine. Enzyme N6-(dihydrolipoyl)lysine + NAD+ <=> Enzyme N6-(lipoyl)lysine + NADH + H+ (R07618, EC 1.8.1.4). Catalysed by dihydrolipoyl dehydrogenase: lpdA.

[Reaction sequence 2]
Step 1: Octanoyl-[acp] => [Lipoyl-carrier protein E2]-N6-octanoyl-L-lysine. Octanoyl-[acp] + Lipoyl-carrier protein E2 <=> [Lipoyl-carrier protein E2]-N6-octanoyl-L-lysine + Acyl-carrier protein (R12427, EC 2.3.1.181). Catalysed by lipoyl(octanoyl) transferase: lipB (CDCO157_0655).
Step 2: [Lipoyl-carrier protein E2]-N6-octanoyl-L-lysine => Enzyme N6-(dihydrolipoyl)lysine. [Lipoyl-carrier protein E2]-N6-octanoyl-L-lysine + [Fe-S] cluster scaffold protein carrying a [4Fe-4S]2+ cluster + 2 S-Adenosyl-L-methionine + 2 Reduced [2Fe-2S] ferredoxin + 8 H+ <=> Enzyme N6-(dihydrolipoyl)lysine + [Fe-S] cluster scaffold protein + 2 Hydrogen sulfide + 4 Fe2+ + 2 L-Methionine + 2 5'-Deoxyadenosine + 2 Oxidized [2Fe-2S] ferredoxin (R12423, EC 2.8.1.8). Catalysed by lipoyl synthase: CDCO157_0653.
Step 3: From the substrate of step 1: Octanoyl-[acp] => [Glycine cleavage system H]-N6-octanoyl-L-lysine. Octanoyl-[acp] + Glycine cleavage system H <=> [Glycine cleavage system H]-N6-octanoyl-L-lysine + Acyl-carrier protein (R12428, EC 2.3.1.181). Catalysed by lipoyl(octanoyl) transferase: lipB.
Step 4: [Glycine cleavage system H]-N6-octanoyl-L-lysine => Dihydrolipoylprotein. [Glycine cleavage system H]-N6-octanoyl-L-lysine + [Fe-S] cluster scaffold protein carrying a [4Fe-4S]2+ cluster + 2 S-Adenosyl-L-methionine + 2 Reduced [2Fe-2S] ferredoxin + 8 H+ <=> Dihydrolipoylprotein + [Fe-S] cluster scaffold protein + 2 Hydrogen sulfide + 4 Fe2+ + 2 L-Methionine + 2 5'-Deoxyadenosine + 2 Oxidized [2Fe-2S] ferredoxin (R12424, EC 2.8.1.8). Catalysed by lipoyl synthase: CDCO157_0653.

[Reaction sequence 3]
Step 1: Glycine + Lipoylprotein <=> [Protein]-S8-aminomethyldihydrolipoyllysine + CO2 (R03425, EC 1.4.4.2). Catalysed by glycine cleavage system P protein (glycine dehydrogenase): CDCO157_3527.
Step 2: [Protein]-S8-aminomethyldihydrolipoyllysine + Tetrahydrofolate <=> Dihydrolipoylprotein + 5,10-Methylenetetrahydrofolate + Ammonia (R04125, EC 2.1.2.10). Catalysed by glycine cleavage system T protein (aminomethyltransferase): gcvT (CDCO157_3529).
Step 3: Dihydrolipoylprotein <=> Lipoylprotein. Dihydrolipoylprotein + NAD+ <=> Lipoylprotein + NADH + H+ (R03815, EC 1.8.1.4). Catalysed by dihydrolipoyl dehydrogenase: lpdA.
Step 4: From the substrate of step 2: Glycine + Tetrahydrofolate => Ammonia + 5,10-Methylenetetrahydrofolate. Glycine + Tetrahydrofolate + NAD+ <=> 5,10-Methylenetetrahydrofolate + Ammonia + CO2 + NADH + H+ (R01221, EC 1.4.1.27). Catalysed by glycine cleavage system P protein (glycine dehydrogenase): CDCO157_3527; dihydrolipoyl dehydrogenase: lpdA; glycine cleavage system T protein (aminomethyltransferase): gcvT; glycine cleavage system H protein: CDCO157_3528.

[Further reactions]
- 2-Oxoglutarate + Thiamin diphosphate => 3-Carboxy-1-hydroxypropyl-ThPP. 2-Oxoglutarate + Thiamin diphosphate <=> 3-Carboxy-1-hydroxypropyl-ThPP + CO2 (R00621, EC 1.2.4.2). Catalysed by 2-oxoglutarate dehydrogenase E1 component: sucA (CDCO157_0731).
- 3-Carboxy-1-hydroxypropyl-ThPP + Enzyme N6-(lipoyl)lysine <=> [Dihydrolipoyllysine-residue succinyltransferase] S-succinyldihydrolipoyllysine + Thiamin diphosphate (R03316, EC 1.2.4.2). Catalysed by 2-oxoglutarate dehydrogenase E1 component: sucA.
- [Dihydrolipoyllysine-residue succinyltransferase] S-glutaryldihydrolipoyllysine => Enzyme N6-(dihydrolipoyl)lysine + Glutaryl-CoA. Glutaryl-CoA + Enzyme N6-(dihydrolipoyl)lysine <=> CoA + [Dihydrolipoyllysine-residue succinyltransferase] S-glutaryldihydrolipoyllysine (R02571, EC 2.3.1.61). Catalysed by 2-oxoglutarate dehydrogenase E2 component (dihydrolipoamide succinyltransferase): CDCO157_0732.
- [Dihydrolipoyllysine-residue succinyltransferase] S-succinyldihydrolipoyllysine => Succinyl-CoA + Enzyme N6-(dihydrolipoyl)lysine. Succinyl-CoA + Enzyme N6-(dihydrolipoyl)lysine <=> CoA + [Dihydrolipoyllysine-residue succinyltransferase] S-succinyldihydrolipoyllysine (R02570, EC 2.3.1.61). Catalysed by 2-oxoglutarate dehydrogenase E2 component (dihydrolipoamide succinyltransferase): CDCO157_0732.

[Other genes on the map]
- CDCO157_5029: unknown domain/lipoate-protein ligase

The pathway described above: Lipoic acid metabolism - Escherichia coli O157:H7 Xuzhou21 (EHEC)
KEGG pathway elx00785
Class: Metabolism > Metabolism of cofactors and vitamins

[Modules complete in this genome]
- Glycine cleavage system (M00621)
- Pyruvate oxidation, pyruvate => acetyl-CoA (M00307)
- Lipoic acid biosynthesis, plants and bacteria, octanoyl-ACP => dihydrolipoyl-E2/H (M00881)
